Folate Metabolism in Escherichia coli str. K-12 substr. MG1655
Subsystem of IGPS (BioSystemsUM/BioISO), a genome-scale metabolic model of Escherichia coli str. K-12 substr. MG1655. It holds 9 reactions and 10 genes.

1. Glycolaldehyde dehydrogenase (GCALDD), EC 1.2.1.21
   Glycolaldehyde + H2O + NAD+ -> Glycolate + 2 H+ + NADH  (cytoplasm)
   Genes: aldA

2. Aminomethyltransferase (FOMETRi), EC 2.1.2.10
   5-Formyltetrahydrofolate + H+ -> H2O + 5,10-Methenyltetrahydrofolate  (cytoplasm)
   Genes: fau

3. methenyltetrahydrofolate cyclohydrolase (MTHFC), EC 3.5.4.9
   H2O + 5,10-Methenyltetrahydrofolate <-> 10-Formyltetrahydrofolate + H+  (cytoplasm)
   Genes: folD

4. formyltetrahydrofolate deformylase (FTHFD), EC 3.5.1.10
   10-Formyltetrahydrofolate + H2O -> Formate + H+ + 5,6,7,8-Tetrahydrofolate  (cytoplasm)
   Genes: purU

5. formate-tetrahydrofolate ligase (FTHFLi), EC 6.3.4.3
   ATP + Formate + 5,6,7,8-Tetrahydrofolate -> 10-Formyltetrahydrofolate + ADP + Phosphate  (cytoplasm)

6. Glycine Cleavage System (GLYCL), EC 1.4.4.2, 1.8.1.4, 2.1.2.10
   Glycine + NAD+ + 5,6,7,8-Tetrahydrofolate -> CO2 + 5,10-Methylenetetrahydrofolate + NADH + Ammonium  (cytoplasm)
   Genes: gcvH and gcvP and gcvT and lpd

7. methylenetetrahydrofolate dehydrogenase (NADP) (MTHFD), EC 1.5.1.5
   5,10-Methylenetetrahydrofolate + NADP+ <-> 5,10-Methenyltetrahydrofolate + NADPH  (cytoplasm)
   Genes: folD

8. Tetrahydrofolate aminomethyltransferase (THFAT), EC 2.1.2.10
   H2O + 5,10-Methenyltetrahydrofolate -> 5-Formyltetrahydrofolate + H+  (cytoplasm)
   Genes: glyA

9. 5,10-methylenetetrahydrofolate reductase (NADH) (MTHFR2), EC 1.5.1.20
   2 H+ + 5,10-Methylenetetrahydrofolate + NADH -> 5-Methyltetrahydrofolate + NAD+  (cytoplasm)
   Genes: metF